L-cysteine biosynthesis I in an organism or community that the file does not name
Subsystem of L_lactis_3A (DriesClose/Validation-PaRMMoSaHN), a genome-scale metabolic model of an organism or community that the file does not name. It holds 6 reactions and 5 genes.

1. acetyl-CoA:L-serine O-acetyltransferase, EC 2.3.1.30
   Acetyl-CoA + L-Serine -> CoA + O-Acetyl-L-serine  (cytosol)
   Genes: EABAIN_10380

2. O3-acetyl-L-serine:hydrogen-sulfide 2-amino-2-carboxyethyltransferase, EC 2.5.1.47
   O-Acetyl-L-serine + H2S -> Acetate + L-Cysteine  (cytosol)
   Genes: EABAIN_02550 or EABAIN_04235

3. O3-Acetyl-L-serine acetate-lyase (adding hydrogen sulfide), EC 2.5.1.47
   O-Acetyl-L-serine + H2S2O3 <-> H+ + Acetate + S-sulfocysteine  (cytosol)
   Genes: EABAIN_02550 or EABAIN_04235

4. cysteine synthase (Selenide), EC 2.5.1.47
   O-Acetyl-L-serine + Selenide <-> H+ + Acetate + L-Selenocysteine  (cytosol)
   Genes: EABAIN_02550 or EABAIN_04235

5. O3-Acetyl-L-serine acetate-lyase (adding hydrogen sulfide), EC 2.5.1.47
   O-Acetyl-L-serine + Selenide -> H+ + Acetate + Selenocysteine  (cytosol)
   Genes: EABAIN_02550 or EABAIN_04235

6. O3-acetyl-L-serine:thiosulfate 2-amino-2-carboxyethyltransferase (reducing, L-cysteine-forming), EC 2.5.1.49
   O-Acetyl-L-serine + H2S2O3 + trdrd -> H+ + Acetate + L-Cysteine + Sulfite + trdox  (cytosol)
   Genes: EABAIN_00305 or EABAIN_02550 or EABAIN_04230 or EABAIN_04235

Genes: EABAIN_10380, EABAIN_02550, EABAIN_04235, EABAIN_00305, EABAIN_04230